A KEGG organism pathway
Organism: Xanthomonas oryzae pv. oryzae MAFF 311018 (Prokaryotes > Bacteria > other Gammaproteobacteria > Xanthomonas)
Genes are placed on KEGG's reference pathway by orthology. The organism may not use every step.

Reactions:
- L-Asparagine => L-Aspartate. L-Asparagine + H2O <=> L-Aspartate + Ammonia (R00485, EC 3.5.1.1). Catalysed by L-asparaginase: XOO3421.
- 3-Cyano-L-alanine => gamma-Glutamyl-beta-cyanoalanine. 3-Cyano-L-alanine + L-Glutamate <=> gamma-Glutamyl-beta-cyanoalanine + H2O (R03970, EC 2.3.2.2). Catalysed by gamma-glutamyltranspeptidase / glutathione hydrolase: XOO2369.
- 3-Aminopropiononitrile => gamma-Glutamyl-beta-aminopropiononitrile. 3-Aminopropiononitrile + L-Glutamate <=> gamma-Glutamyl-beta-aminopropiononitrile + H2O (R03971, EC 2.3.2.2). Catalysed by gamma-glutamyltranspeptidase / glutathione hydrolase: XOO2369.
- Dhurrin => (S)-4-Hydroxymandelonitrile. Dhurrin + H2O <=> (S)-4-Hydroxymandelonitrile + beta-D-Glucose (R10035, EC 3.2.1.21). Catalysed by beta-glucosidase: XOO2234, XOO3899, XOO1682, XOO4166, XOO2238.
- Glycine <=> L-Serine. 5,10-Methylenetetrahydrofolate + Glycine + H2O <=> Tetrahydrofolate + L-Serine (R00945, EC 2.1.2.1). Catalysed by glycine hydroxymethyltransferase: XOO3639.
- Prunasin => Mandelonitrile. Prunasin + H2O <=> Mandelonitrile + D-Glucose (R02558, EC 3.2.1.21). Catalysed by beta-glucosidase: XOO2234, XOO3899, XOO1682, XOO4166, XOO2238.
- Amygdalin => Prunasin. Prunasin + D-Glucose <=> Amygdalin + H2O (R02985, EC 3.2.1.21). Catalysed by beta-glucosidase: XOO2234, XOO3899, XOO1682, XOO4166, XOO2238.
- Lotaustralin => (2R)-2-Hydroxy-2-methylbutanenitrile. Lotaustralin + H2O <=> (2R)-2-Hydroxy-2-methylbutanenitrile + beta-D-Glucose (R10039, EC 3.2.1.21). Catalysed by beta-glucosidase: XOO2234, XOO3899, XOO1682, XOO4166, XOO2238.
- Linamarin => Acetone cyanohydrin. Linamarin + H2O <=> Acetone cyanohydrin + beta-D-Glucose (R10040, EC 3.2.1.21). Catalysed by beta-glucosidase: XOO2234, XOO3899, XOO1682, XOO4166, XOO2238.

This pathway is Cyanoamino acid metabolism - Xanthomonas oryzae pv. oryzae MAFF 311018.
KEGG pathway xom00460
Class: Metabolism > Metabolism of other amino acids
